One subsystem of Path2Models BMID000000140927, a genome-scale metabolic model of Streptococcus pyogenes serotype M2 (strain MGAS10270): 16 reactions and 20 genes.
The model assigns no subsystems; reactions are grouped by the KEGG pathway of their KEGG reaction, so a group may be only a fragment of its pathway. Arrows are two-way because the pipeline did not curate directions.

1. Methylthioadenosine methylthioribohydrolase, EC 3.2.2.16, 3.2.2.9
   adenine + 5-S-methyl-5-thio-alpha-D-ribofuranose ⇌ 5'-S-methyl-5'-thioadenosine + H2O  (intracellular)
   Genes: MGAS10270_Spy0368

2. L-cystathionine L-homocysteine-lyase (deaminating; pyruvate-forming), EC 4.4.1.8
   H2O + L-cystathionine dizwitterion ⇌ homocysteine zwitterion + NH4(+) + pyruvate  (intracellular)
   Genes: MGAS10270_Spy0148 or MetaCyc_GHYF_195_MONOMER

3. S-(5-deoxy-D-ribos-5-yl)-L-homocysteine homocysteine-lyase [(4S)-4,5-dihydroxypentan-2,3-dione-forming], EC 4.4.1.21
   homocysteine zwitterion + (S)-4,5-dihydroxypentane-2,3-dione ⇌ S-(5-deoxy-D-ribos-5-yl)-L-homocysteine zwitterion  (intracellular)
   Genes: MGAS10270_Spy1466 or MetaCyc_GHYF_1533_MONOMER

4. S-Adenosyl-L-homocysteine homocysteinylribohydrolase, EC 3.2.2.9
   adenine + S-(5-deoxy-D-ribos-5-yl)-L-homocysteine zwitterion ⇌ S-adenosyl-L-homocysteine + H2O  (intracellular)
   Genes: MGAS10270_Spy0368 or MetaCyc_GHYF_419_MONOMER

5. S-Adenosyl-L-methionine:DNA (cytosine-5-)-methyltransferase, EC 2.1.1.37
   H(+) + a DNA 5-methylcytosine + S-adenosyl-L-homocysteine ⇌ DNA-Cytosines + S-adenosyl-L-methionine  (intracellular)
   Genes: MGAS10270_Spy0913 or MetaCyc_GHYF_968_MONOMER

6. ATP:L-methionine S-adenosyltransferase, EC 2.5.1.6
   H2O + ATP + L-methionine zwitterion ⇌ diphosphate(3-) + S-adenosyl-L-methionine + phosphate  (intracellular)
   Genes: MGAS10270_Spy0446 or MGAS10270_Spy1178 or MetaCyc_GHYF_497_MONOMER or MetaCyc_GHYF_1233_MONOMER

7. 5-Methyltetrahydrofolate:L-homocysteine S-methyltransferase, EC 2.1.1.13, 2.1.1.14
   L-methionine zwitterion + (6S)-5,6,7,8-tetrahydrofolate ⇌ homocysteine zwitterion + 5-methyltetrahydrofolate(2-)  (intracellular)

8. 5-Methyltetrahydropteroyltri-L-glutamate:L-homocysteine S-methyltransferase, EC 2.1.1.14
   homocysteine zwitterion + 5-methyltetrahydropteroyltri-L-glutamate(4-) ⇌ tetrahydropteroyltri-L-glutamate(4-) + L-methionine zwitterion  (intracellular)

9. L-Cystine L-Cysteine-lyase (deaminating), EC 4.4.1.1, 4.4.1.8
   H2O + L-cystine zwitterion ⇌ NH4(+) + pyruvate + 3-disulfanyl-L-alanine zwitterion  (intracellular)
   Genes: MGAS10270_Spy0148

10. L-Cysteine hydrogen-sulfide-lyase (deaminating; pyruvate-forming), EC 4.1.99.1, 4.4.1.1, 4.4.1.8
   H2O + L-cysteine zwitterion ⇌ H(+) + NH4(+) + pyruvate + hydrogen sulfide  (intracellular)
   Genes: MGAS10270_Spy0148

11. O3-acetyl-L-serine:hydrogen-sulfide 2-amino-2-carboxyethyltransferase, EC 2.5.1.47, 2.5.1.49, 2.5.1.65, 4.2.99.8
   acetate + L-cysteine zwitterion ⇌ O-acetyl-L-serine zwitterion + hydrogen sulfide  (intracellular)
   Genes: MGAS10270_Spy1445 or MetaCyc_GHYF_1512_MONOMER

12. acetyl-CoA:L-serine O-acetyltransferase, EC 2.3.1.30
   CoA + O-acetyl-L-serine zwitterion ⇌ acetyl-CoA(4-) + L-serine  (intracellular)
   Genes: MGAS10270_Spy1726 or MetaCyc_GHYF_1801_MONOMER

13. L-Serine hydro-lyase, EC 4.3.1.17
   2-aminoacrylic acid + H2O ⇌ L-serine  (intracellular)
   Genes: MGAS10270_Spy1960 or MGAS10270_Spy1961

14. O3-Acetyl-L-serine acetate-lyase (adding hydrogen sulfide), EC 2.5.1.47, 2.5.1.48
   H(+) + S-sulfo-L-cysteine + acetate ⇌ trioxidosulfanidosulfate(1-) + O-acetyl-L-serine zwitterion  (intracellular)
   Genes: MetaCyc_GHYF_1512_MONOMER

15. 3-Mercaptolactate:NAD+ oxidoreductase, EC 1.1.1.27
   H(+) + NADH(2-) + 3-mercaptopyruvate ⇌ NAD(+) + 3-Mercaptolactate  (intracellular)
   Genes: MGAS10270_Spy0987

16. L-cysteate:2-oxoglutarate aminotransferase, EC 2.6.1.1
   2-oxoglutarate + L-cysteate(1-) ⇌ 3-sulfonatopyruvate(2-) + L-glutamate  (intracellular)
   Genes: MetaCyc_GHYF_582_MONOMER

Genes: MGAS10270_Spy0368, MGAS10270_Spy0148, MetaCyc_GHYF_195_MONOMER, MGAS10270_Spy0446, MGAS10270_Spy1178, MetaCyc_GHYF_497_MONOMER, MetaCyc_GHYF_1233_MONOMER, MGAS10270_Spy0913, MetaCyc_GHYF_968_MONOMER, MGAS10270_Spy1466, MetaCyc_GHYF_1533_MONOMER, MetaCyc_GHYF_419_MONOMER, MGAS10270_Spy1445, MetaCyc_GHYF_1512_MONOMER, MGAS10270_Spy1726, MetaCyc_GHYF_1801_MONOMER, MGAS10270_Spy1960, MGAS10270_Spy1961, MGAS10270_Spy0987, MetaCyc_GHYF_582_MONOMER

Subsystem: Cysteine and methionine metabolism